One subsystem of SRR9206035.asm1 (Gibbons-Lab/2021_microbiome_course_data), a genome-scale metabolic model of an organism or community that the file does not name: 5 reactions and 4 genes.
The model file names no subsystems; reactions are grouped by the subsystem or pathway that their identifiers have in BiGG, VMH, KEGG or MetaCyc, so a group may be only a fragment of its pathway.

1. FORAMD, EC 3.5.1.49
   Formamide + H2O -> Formate + Ammonium  (cytosol)

2. Inositol catabolic reactions  lumped
   2-Inosose + ATP -> ADP + Dihydroxyacetone phosphate + 2 H+ + Malonate semialdehyde  (cytosol)
   Genes: k141_25_147

3. Alpha N arabinofuranosidase
   Alpha L Arabinan + 3 H2O -> 3 L-Arabinose  (extracellular space)
   Genes: k141_29_21

4. B phosphoglucomutase, EC 5.4.2.6
   Beta D glucose 6 phosphate <-> Beta D Glucose 1 phosphate  (cytosol)
   Genes: k141_21_20

5. Succinate dehydrogenase
   Flavin adenine dinucleotide reduced [cytosol] + 2 H+ [extracellular space] + Menaquinone 7 [cytosol] -> Flavin adenine dinucleotide oxidized [cytosol] + 2 H+ [cytosol] + Menaquinol 7 [cytosol]
   Genes: k141_22_105

Subsystem: Carbohydrates and related molecules